# Nicotinate and nicotinamide metabolism - Pantoea vagans FDAARGOS_160
KEGG pathway pagg00760
Organism: Pantoea vagans FDAARGOS_160 (Prokaryotes > Bacteria > Enterobacteria > Pantoea)
Projected from a reference pathway through KEGG orthologs, so not all of it need apply to this organism.
Class: Metabolism > Metabolism of cofactors and vitamins

NAD biosynthesis, aspartate => quinolinate => NAD (module M00115, complete in this genome):
1) L-Aspartate => Iminoaspartate. L-Aspartate + Oxygen <=> Iminoaspartate + Hydrogen peroxide (R00481, EC 1.4.3.16). Catalysed by L-aspartate oxidase: AL522_18645.
2) Iminoaspartate => Quinolinate. Quinolinate + 2 H2O + Orthophosphate <=> Iminoaspartate + Glycerone phosphate (R04292, EC 2.5.1.72). Catalysed by quinolinate synthase: AL522_10165.
3) Quinolinate => Nicotinate D-ribonucleotide. Nicotinate D-ribonucleotide + Diphosphate + CO2 <=> Quinolinate + 5-Phospho-alpha-D-ribose 1-diphosphate (R03348, EC 2.4.2.19). Catalysed by nicotinate-nucleotide pyrophosphorylase (carboxylating): AL522_07660.
4) Nicotinate D-ribonucleotide <=> Deamino-NAD+. ATP + Nicotinate D-ribonucleotide <=> Diphosphate + Deamino-NAD+ (R03005, EC 2.7.7.1, 2.7.7.18). Catalysed by nicotinate-nucleotide adenylyltransferase: AL522_09795; HTH-type transcriptional regulator, transcriptional repressor of NAD biosynthesis genes: AL522_07190.
5) Deamino-NAD+ => NAD+. ATP + Deamino-NAD+ + Ammonia <=> AMP + Diphosphate + NAD+ (R00189, EC 6.3.1.5). Catalysed by NAD+ synthase: nadE (AL522_12865).

Further reactions:
* Succinate semialdehyde => Succinate. Succinate semialdehyde + NAD+ + H2O <=> Succinate + NADH + H+ (R00713, EC 1.2.1.16, 1.2.1.24). Catalysed by succinate-semialdehyde dehydrogenase / glutarate-semialdehyde dehydrogenase: AL522_18850, AL522_21230, AL522_16375, AL522_11255; succinate-semialdehyde dehydrogenase: AL522_00980.
* Succinate semialdehyde => Succinate. Succinate semialdehyde + NADP+ + H2O <=> Succinate + NADPH + H+ (R00714, EC 1.2.1.16, 1.2.1.79). Catalysed by succinate-semialdehyde dehydrogenase / glutarate-semialdehyde dehydrogenase: AL522_18850, AL522_21230, AL522_16375, AL522_11255; succinate-semialdehyde dehydrogenase: AL522_00980.
* Nicotinate D-ribonucleotide <=> Nicotinate. Nicotinate D-ribonucleotide + Diphosphate + ADP + Orthophosphate <=> Nicotinate + 5-Phospho-alpha-D-ribose 1-diphosphate + ATP + H2O + H+ (R01724, EC 6.3.4.21). Catalysed by nicotinate phosphoribosyltransferase: pncB (AL522_11070).
* Nicotinate D-ribonucleotide => Nicotinate D-ribonucleoside. Nicotinate D-ribonucleotide + H2O <=> Nicotinate D-ribonucleoside + Orthophosphate (R03346, EC 3.1.3.5). Catalysed by 5'-nucleotidase: AL522_09910; 5'/3'-nucleotidase: AL522_19310; 5'-nucleotidase / UDP-sugar diphosphatase: ushA (AL522_09430).
* Nicotinate D-ribonucleoside <=> Nicotinate. Nicotinate D-ribonucleoside + Orthophosphate <=> Nicotinate + alpha-D-Ribose 1-phosphate + H+ (R02295, EC 2.4.2.1). Catalysed by purine-nucleoside phosphorylase: deoD (AL522_20155).
* Deamino-NAD+ => Nicotinate D-ribonucleotide. Deamino-NAD+ + H2O <=> AMP + Nicotinate D-ribonucleotide (R03004, EC 3.6.1.22, 3.6.1.9). Catalysed by NAD+ diphosphatase: AL522_05495; nucleoside triphosphate diphosphatase: AL522_19405.
* Nicotinamide => Nicotinate. Nicotinamide + H2O <=> Nicotinate + Ammonia (R01268, EC 3.5.1.19). Catalysed by nicotinamidase/pyrazinamidase: AL522_14975.
* NAD+ => Nicotinamide D-ribonucleotide. NAD+ + H2O <=> AMP + Nicotinamide D-ribonucleotide (R00103, EC 3.6.1.22, 3.6.1.9). Catalysed by NAD+ diphosphatase: AL522_05495; nucleoside triphosphate diphosphatase: AL522_19405.
* Nicotinamide D-ribonucleotide <=> NAD+. ATP + Nicotinamide D-ribonucleotide <=> Diphosphate + NAD+ (R00137, EC 2.7.7.1, 2.7.7.18). Catalysed by nicotinate-nucleotide adenylyltransferase: AL522_09795; HTH-type transcriptional regulator, transcriptional repressor of NAD biosynthesis genes: AL522_07190.
* NAD+ => NADP+. ATP + NAD+ <=> ADP + NADP+ (R00104, EC 2.7.1.23). Catalysed by NAD+ kinase: AL522_18680.
* NAD+ <=> NADP+. NADPH + NAD+ <=> NADP+ + NADH (R00112, EC 1.6.1.1). Catalysed by NAD(P) transhydrogenase: AL522_03790.
* NAD+ => Nicotinamide. NAD+ + Histone N6-acetyl-L-lysine + H2O <=> Nicotinamide + Histone-L-lysine + O-Acetyl-ADP-ribose + H+ (R10633, EC 2.3.1.286). Catalysed by NAD-dependent protein deacetylase/lipoamidase: AL522_11940.
* NAD+ => Nicotinamide. NAD+ + Protein N6-acetyl-L-lysine + H2O <=> Nicotinamide + Protein lysine + O-Acetyl-ADP-ribose + H+ (R10634, EC 2.3.1.286). Catalysed by NAD-dependent protein deacetylase/lipoamidase: AL522_11940.
* NAD+ <=> NADP+. NADPH + NAD+ + H+ <=> NADP+ + NADH + H+ (R13176, EC 7.1.1.1). Catalysed by proton-translocating NAD(P)+ transhydrogenase subunit alpha: pntA (AL522_14355); proton-translocating NAD(P)+ transhydrogenase subunit beta: AL522_14350.
* Nicotinamide D-ribonucleotide => Nicotinate D-ribonucleotide. Nicotinamide D-ribonucleotide + H2O <=> Nicotinate D-ribonucleotide + Ammonia (R02322, EC 3.5.1.42). Catalysed by nicotinamide-nucleotide amidase: AL522_19235.
* Nicotinamide D-ribonucleotide => Nicotinamide-beta-riboside. Nicotinamide D-ribonucleotide + H2O <=> Nicotinamide-beta-riboside + Orthophosphate (R02323, EC 3.1.3.5). Catalysed by 5'-nucleotidase: AL522_09910; 5'/3'-nucleotidase: AL522_19310; 5'-nucleotidase / UDP-sugar diphosphatase: ushA.
* Nicotinamide-beta-riboside <=> Nicotinamide. Nicotinamide-beta-riboside + Orthophosphate <=> Nicotinamide + alpha-D-Ribose 1-phosphate (R02294, EC 2.4.2.1). Catalysed by purine-nucleoside phosphorylase: deoD.
* Nicotinamide-beta-riboside => Nicotinamide D-ribonucleotide. ATP + Nicotinamide-beta-riboside <=> ADP + Nicotinamide D-ribonucleotide (R02324, EC 2.7.1.22). Catalysed by HTH-type transcriptional regulator, transcriptional repressor of NAD biosynthesis genes: AL522_07190.

Modules complete in this genome:
* NAD biosynthesis, aspartate => quinolinate => NAD (M00115)
